Nicotinate and nicotinamide metabolism in Gardnerella vaginalis
Subsystem of 2702.105 (emmamglass/Gardnerella_Pangenome), a genome-scale metabolic model of Gardnerella vaginalis. It holds 13 reactions and 14 genes.
The model file names no subsystems; reactions are grouped by the subsystem or pathway that their identifiers have in BiGG, VMH, KEGG or MetaCyc, so a group may be only a fragment of its pathway.
Gene identifiers with a prefix, such as gvg:HMPREF0421_20594, appear to be sequence matches in KEGG and can belong to other species.

reaction | equation | compartment | EC | gene rule | PMID
Rxnbwi-19.X | ATP + NAD <-> NADP + ADP + H+ | cytosol | 2.7.1.23 | gvg:HMPREF0421_20594 | -
NAD diphosphatase | H2O + NAD -> AMP + 2 H+ + Nicotinamide ribonucleotide | cytosol | 3.6.1.22, 3.6.1.9 | poc:NCTC13071_01717 | -
Atp:Nicotinamide-Nucleotide Adenylyltransferase, Nucleus | Nicotinamide ribonucleotide + ATP <-> NAD + PPi | cytosol | 2.7.7.1, 2.7.7.18 | mul:MUL_3692 or gvg:HMPREF0421_20862 | -
Nicotinamide-D-ribonucleotide amidohydrolase | H2O + Nicotinamide ribonucleotide <-> NH3 + Nicotinate ribonucleotide | cytosol | 3.5.1.42 | gvg:HMPREF0421_20869 | -
Atp:Nicotinamide-Nucleotide Adenylyltransferase, Nucleus | Nicotinate ribonucleotide + ATP -> Deamido-NAD + PPi | cytosol | 2.7.7.1, 2.7.7.18 | mul:MUL_3692 or gvg:HMPREF0421_20862 | -
Nad(+) Synthase (Glutamine-Hydrolysing) | H2O + ATP + L-Glutamine + Deamido-NAD -> NAD + PPi + AMP + L-Glutamate + 2 H+ | cytosol | 6.3.5.1 | gvg:HMPREF0421_20632 | -
Deamino-NAD+ nucleotidohydrolase | H2O + Deamido-NAD <-> AMP + 2 H+ + Nicotinate ribonucleotide | cytosol | 3.6.1.22, 3.6.1.9 | poc:NCTC13071_01717 | -
Nicotinate Phosphoribosyltransferase | PPi + Nicotinate ribonucleotide <-> Niacin + PRPP | cytosol | 2.4.2.11 | gvg:HMPREF0421_21136 or aaxa:NCTC10138_01451 | -
Nicotinamidase | H2O + Nicotinamide <-> NH3 + Niacin | cytosol | 3.5.1.19, 3.5.1.4 | tep:TepRe1_1603 | -
Nicotinate D-ribonucleotide phosphohydrolase | H2O + Nicotinate ribonucleotide -> Nicotinate D-ribonucleoside + Phosphate | cytosol | 3.1.3.5 | bih:BIP78_1623 | -
Nicotinamide ribonucleotide phosphohydrolase | H2O + Nicotinamide ribonucleotide <-> Phosphate + N-Ribosylnicotinamide | cytosol | 3.1.3.5 | bih:BIP78_1623 | -
N-ribosylnicotinamide ribohydrolase | N-Ribosylnicotinamide + H2O -> Nicotinamide + beta-D-Ribofuranose + H+ | cytosol | 3.2.2.-, 3.2.2.1 | gvh:HMPREF9231_1032 or gvg:HMPREF0421_21146 or gvg:HMPREF0421_20900 | -
2,6-dihydroxypseudooxynicotinehydrolase | 2,6-Dihydroxypseudooxynicotine + H2O <-> 4-Methylaminobutyrate + 2,6-Dihydroxypyridine + H+ | cytosol | 3.7.1.-, 3.7.1.19 | nca:Noca_0613 | -

Genes: mul:MUL_3692, gvg:HMPREF0421_20862, gvg:HMPREF0421_21136, aaxa:NCTC10138_01451, gvg:HMPREF0421_20869, gvh:HMPREF9231_1032, gvg:HMPREF0421_21146, gvg:HMPREF0421_20900, bih:BIP78_1623, tep:TepRe1_1603, gvg:HMPREF0421_20632, gvg:HMPREF0421_20594, poc:NCTC13071_01717, nca:Noca_0613